AGORA2 Streptococcus mutans NLML5: genome-scale metabolic model of Streptococcus mutans NLML5 (version 2.01)
AGORA2 reconstructs the metabolism of human-associated microbes: drafts from KBase/ModelSEED refined with the DEMETER pipeline (Heinken et al. 2023, PMID 36658342).

The model has 1374 reactions, 1330 metabolites and 876 genes. Metabolites by compartment: cytosol 1170, extracellular space 160.

Subsystems (reactions, genes):
- Exchange/demand reaction: 171, 123
- Transport, extracellular: 153, 105
- Glycerophospholipid metabolism: 131, 40
- Fatty acid synthesis: 97, 5
- Cell wall biosynthesis: 61, 35
- Nucleotide interconversion: 55, 45
- Glycolysis/gluconeogenesis: 30, 46
- Xenobiotics metabolism: 27, 17
- Valine, leucine, and isoleucine metabolism: 26, 20
- Folate metabolism: 26, 28
- Methionine and cysteine metabolism: 25, 31
- Pyrimidine synthesis: 22, 16
- Arginine and proline metabolism: 21, 24
- Starch and sucrose metabolism: 19, 12
- Peptide metabolism: 18, 3
- Purine catabolism: 17, 18
- Pyruvate metabolism: 17, 29
- Ubiquinone and other terpenoid-quinone biosynthesis: 16, 1
- Tryptophan metabolism: 15, 16
- Flavonoid, isoflavonoid, and polyphenol metabolism: 15, 9
- Histidine metabolism: 15, 16
- Pyrimidine catabolism: 15, 15
- Aminosugar metabolism: 14, 17
- Fructose and mannose metabolism: 14, 22
- NAD metabolism: 14, 15
- Glycine, serine, alanine, and threonine metabolism: 13, 14
- Pentose phosphate pathway: 13, 15
- Pentose and glucuronate interconversions: 12, 15
- Phenylalanine metabolism: 12, 18
- Galactose metabolism: 11, 17
- Plant polysaccharide degradation: 11, 6
- Purine synthesis: 11, 11
- Lysine metabolism: 10, 10
- CoA synthesis: 10, 10
- Vitamin B12 metabolism: 10, 1
- Fatty acid oxidation: 10, 7
- Propanoate metabolism: 8, 14
- Urea cycle: 8, 8
- Citric acid cycle: 8, 11
- Alanine and aspartate metabolism: 8, 9
- Glutamate metabolism: 8, 13
- Reactions with no subsystem: 8, 12
- Sulfur metabolism: 7, 10
- Heme synthesis: 7, 2
- Squalene and cholesterol synthesis: 7, 14
- Vitamin B6 metabolism: 6, 7
- Terpenoid backbone biosynthesis: 6, 3
- Vitamin B2 metabolism: 6, 10
- Miscellaneous: 6, 10
- Inositol phosphate metabolism: 6, 6
- Thiamine metabolism: 6, 8
- Tyrosine metabolism: 5, 14
- Beta-alanine metabolism: 5, 9
- Butanoate metabolism: 5, 9
- Glutathione metabolism: 5, 8
- N-glycan degradation: 5, 3
- O-glycan degradation: 5, 2
- Nucleotide salvage pathway: 4, 7
- Drug metabolism: 4, 3
- Nucleotide sugar metabolism: 4, 8
- Tetrahydrobiopterin metabolism: 4, 5
- Cholesterol metabolism: 4, 3
- Lipopolysaccharide biosynthesis: 4, 6
- Vitamin A metabolism: 4, 5
- Unassigned: 4, 9
- Sphingolipid metabolism: 3, 1
- Biotin metabolism: 3, 5
- Ascorbate and aldarate metabolism: 3, 4
- Glyoxylate and dicarboxylate metabolism: 3, 4
- Benzoate degradation: 2, 3
- Zeatin biosynthesis: 2, 2
- Aminobenzoate degradation: 2, 2
- Atrazine degradation: 2, 2
- C5-branched dibasic acid metabolism: 2, 3
- Methane metabolism: 2, 2
- Bile acid metabolism: 2, 2
- tRNA Charging: 2, 1
- Histone phosphorylation: 2, 5
- Limonene and pinene degradation: 2, 2
- ROS detoxification: 2, 3
- Taurine and hypotaurine metabolism: 2, 2
- Steroid metabolism: 1, 1
- Toluene degradation: 1, 1
- Geraniol degradation: 1, 2
- Biosynthesis of siderophore group nonribosomal peptides: 1, 1
- Primary amine metabolism: 1, 2
- Cyanoamino acid metabolism: 1, 2
- Oxidative phosphorylation: 1, 2
- Lipoate metabolism: 1, 1
- Isoquinoline alkaloid biosynthesis: 1, 1
- Carbon fixation in photosynthetic organisms: 1, 1
- Selenoamino acid metabolism: 1, 1
- Others: 1, 3
- CoA catabolism: 1, 1
- Bile acid synthesis: 1, 2